One subsystem of blankName (QuantitativeBiology/ai-hackathon-humangem), a genome-scale metabolic model of Homo sapiens: 36 reactions and 46 genes.

1. Isocitrate:NADP+ oxidoreductase (decarboxylating), EC 1.1.1.42
   isocitrate + NADP+ ⇌ AKG + CO2 + NADPH  (peroxisome)
   Genes: IDH1
   Evidence: PMID 15173171, 10521434

2. NADH:ferricytochrome-b5 oxidoreductase, EC 1.6.2.2
   2 ferricytochrome B5 + NADH ⇌ 2 ferrocytochrome B5 + H+ + NAD+  (cytosol)
   Genes: CYB5R4 or CYB5R3 or CYB5R1 or CYB5R2 or CYB5R5
   Evidence: PMID 2500149, 6841358, 7294831, 8143727

3. 3-Hydroxyanthranilate:oxygen 3,4-oxidoreductase (decyclizing), EC 1.13.11.6
   3-hydroxyanthranilate + O2 → 2-amino-3-carboxymuconate semialdehyde + H+  (cytosol)
   Genes: HAAO
   Evidence: PMID 12007609

4. Nicotinate-nucleotide:pyrophosphate phosphoribosyltransferase (carboxylating), EC 2.4.2.19
   2 H+ + PRPP + quinolinate → CO2 + nicotinate ribonucleotide + PPi  (cytosol)
   Genes: QPRT
   Evidence: PMID 17868694

5. nicotinate D-ribonucleotide phosphohydrolase, EC 3.1.3.5
   H2O + nicotinate ribonucleotide → nicotinate D-ribonucleoside + Pi  (cytosol)
   Genes: ACP3 or NT5C2 or NT5C1A or NT5C3A or NT5C or NT5E or NT5C3B or RBAK or NT5C1B or NT5M
   Evidence: PMID 11690631, 17405878, 6284244, 7999131

6. ATP:beta-D-ribosylnicotinate 5-phosphotransferase
   ATP + nicotinate D-ribonucleoside → ADP + H+ + nicotinate ribonucleotide  (cytosol)
   Genes: NMRK2 or NMRK1

7. ATP:nicotinamide-nucleotide adenylyltransferase, EC 2.7.7.1, 2.7.7.18
   ATP + H+ + nicotinate ribonucleotide → deamido-NAD + PPi  (cytosol)
   Genes: NMNAT2 or NMNAT3 or NMNAT1

8. Deamino-NAD+ nucleotidohydrolase, EC 3.6.1.22, 3.6.1.9
   deamido-NAD + H2O → AMP + 2 H+ + nicotinate ribonucleotide  (cytosol)
   Genes: NUDT12 or ENPP3 or ENPP1
   Evidence: PMID 11579996, 11946484

9. Deamido-NAD+:L-glutamine amido-ligase (AMP-forming), EC 6.3.5.1
   ATP + deamido-NAD + glutamine + H2O → AMP + glutamate + H+ + NAD+ + PPi  (cytosol)
   Genes: NADSYN1
   Evidence: PMID 11947665, 12547821, 2107886

10. deamido-NAD+:ammonia ligase (AMP-forming), EC 6.3.5.1
   ATP + deamido-NAD + NH3 → AMP + NAD+ + PPi  (cytosol)
   Genes: NADSYN1

11. Nicotinate D-ribonucleoside:orthophosphate ribosyltransferase, EC 2.4.2.1
   nicotinate D-ribonucleoside + Pi → H+ + nicotinate + ribose-1-phosphate  (cytosol)
   Genes: PNP
   Evidence: PMID 2301, 37803

12. 5-phospho-alpha-D-ribose 1-diphosphate:nicotinate ligase (ADP, diphosphate-forming), EC 2.4.2.11
   H+ + nicotinate + PRPP → nicotinate ribonucleotide + PPi  (cytosol)
   Genes: NAPRT
   Evidence: PMID 17604275

13. MAR08791, EC 2.4.2.1
   H+ + nicotinamide + ribose-1-phosphate ⇌ nicotinamide ribonucleoside + Pi  (cytosol)
   Genes: PNP

14. MAR04265, EC 2.7.1.22
   ATP + nicotinamide ribonucleoside → ADP + H+ + nicotinamide D-ribonucleotide  (cytosol)
   Genes: NMRK2 or NMRK1

15. nicotinamide-D-ribonucleotide amidohydrolase, EC 3.5.1.42
   H2O + nicotinamide D-ribonucleotide → H+ + NH3 + nicotinate ribonucleotide  (cytosol)
   Evidence: PMID 7021549

16. MAR04264, EC 3.1.3.5
   H2O + nicotinamide D-ribonucleotide → nicotinamide ribonucleoside + Pi  (cytosol)
   Genes: ACP3 or NT5C2 or NT5C1A or NT5C3A or NT5C or NT5E or NT5C3B or NT5C1B or NT5M

17. Nicotinamide-Nucleotide Adenylyltransferase, EC 2.7.4.6
   ATP + H+ + nicotinamide D-ribonucleotide → NAD+ + PPi  (cytosol)
   Genes: NMNAT2 or NMNAT3

18. MAR04263, EC 3.6.1.22
   H2O + NAD+ → AMP + 2 H+ + nicotinamide D-ribonucleotide  (cytosol)
   Genes: NUDT12

19. MAR04267, EC 2.7.7.1
   ATP + H+ + nicotinamide D-ribonucleotide → NAD+ + PPi  (mitochondria)
   Genes: NMNAT2 or NMNAT3 or NMNAT1

20. ATP:NAD+ 2'-phosphotransferase, EC 2.7.1.23
   ATP + NAD+ → ADP + H+ + NADP+  (mitochondria)
   Genes: NADK2
   Evidence: PMID 11594753

21. ATP:NAD+ 2'-phosphotransferase, EC 2.7.1.23
   ATP + NAD+ → ADP + H+ + NADP+  (cytosol)
   Genes: NADK
   Evidence: PMID 11594753

22. NADP+ 2'-phosphohydrolase, EC 3.1.3.2
   H2O + NADP+ → NAD+ + Pi  (cytosol)
   Genes: ACP3 or ACP5 or ACP4 or PXYLP1 or ACP6 or ACP7

23. ATP:nicotinamide-nucleotide adenylyltransferase, EC 2.7.7.1
   ATP + H+ + nicotinate ribonucleotide → deamido-NAD + PPi  (nucleus)
   Genes: NMNAT1

24. deamido-NAD+:ammonia ligase (AMP-forming), EC 6.3.5.1
   ATP + deamido-NAD + NH3 → AMP + NAD+ + PPi  (nucleus)
   Genes: NADSYN1

25. NAD+ glycohydrolase, EC 3.2.2.5
   H2O + NAD+ → ADP-ribose + H+ + nicotinamide  (extracellular)
   Genes: CD38 or BST1

26. NAD+ glycohydrolase, EC 3.2.2.5
   H2O + NAD+ → ADP-ribose + H+ + nicotinamide  (cytosol)
   Genes: CD38 or BST1

27. nicotinamide-D-ribonucleotide:diphosphate phospho-alpha-D-ribosyltransferase, EC 2.4.2.12
   H+ + nicotinamide + PRPP → nicotinamide D-ribonucleotide + PPi  (cytosol)
   Genes: NAMPT
   Evidence: PMID 12555668, 1443581, 14612543, 4344987, 6176238

28. S-Adenosyl-L-methionine:nicotinamide N-methyltransferase, EC 2.1.1.1
   nicotinamide + SAM → 1-methylnicotinamide + SAH  (cytosol)
   Genes: NNMT

29. Aldehyde:oxygen oxidoreductase, EC 1.2.3.1
   1-methylnicotinamide + H2O + O2 → H+ + H2O2 + N1-methyl-4-pyridone-5-carboxamide  (cytosol)
   Genes: AOX1

30. Aldehyde:oxygen oxidoreductase, EC 1.2.3.1
   1-methylnicotinamide + H2O + O2 → H+ + H2O2 + N1-methyl-2-pyridone-5-carboxamide  (cytosol)
   Genes: AOX1

31. NAD+:protein-L-arginine ADP-D-ribosyltransferase, EC 2.4.2.31
   [protein]-L-arginine + NAD+ → [protein]-omega-N-(ADP-D-ribosyl)-L-arginine + H+ + nicotinamide  (cytosol)
   Genes: SIRT6 or ART4 or ART1 or ART3 or ART5

32. NAD+:protein-L-arginine ADP-D-ribosyltransferase, EC 2.4.2.31
   [protein]-L-arginine + H2O + NAD+ → [protein] + H+ + N(omega)-(ADP-D-ribosyl)-L-arginine + nicotinamide  (cytosol)
   Genes: SIRT6 or ART4 or ART1 or ART3 or ART5

33. NADP+:nicotinate ADP-ribosyltransferase, EC 3.2.2.5
   H2O + NADP+ → ADP-ribose-2-phosphate + H+ + nicotinamide  (cytosol)
   Genes: CD38 or BST1

34. NADP+:nicotinate ADP-ribosyltransferase, EC 3.2.2.5
   H2O + NADP+ → ADP-ribose-2-phosphate + H+ + nicotinamide  (extracellular)
   Genes: CD38 or BST1

35. MAR08790, EC 2.7.7.1
   ATP + H+ + nicotinamide D-ribonucleotide → NAD+ + PPi  (nucleus)
   Genes: NMNAT1

36. Nicotinate-Nucleotide Adenylyltransferase, Mitochondrial, EC 2.7.7.18
   ATP + H+ + nicotinate ribonucleotide → PPi + deamido-NAD  (mitochondria)
   Genes: NMNAT3
   Evidence: PMID 12574164

Subsystem: Nicotinate and nicotinamide metabolism